AGORA2 Bacillus cereus VD048: Selenoamino acid metabolism
Organism: Bacillus cereus VD048
4 reactions and 20 genes.

reaction | equation | compartment | EC | gene rule | PMID
Cystathionine Gamma-Lyase | H2O + selenomethionine <-> 2-Oxobutanoate + Methaneselenol + Ammonium | cytosol | 4.4.1.1 | 1053226.3.505.peg | -
Se-Adenosylselenohomocysteine Hydrolase | H2O + Se-Adenosylselenohomocysteine -> Adenosine + Selenohomocysteine | cytosol | 3.3.1.1 | IIG_RS09930 or WP_002009622.1 or IIG_RS27110 or WP_002011914.1 or IIG_RS16065 or IIG_RS03140 or WP_002011612.1 or WP_002013428.1 or WP_002091344.1 or WP_002012695.1 or WP_002012770.1 or WP_002011048.1 or IIG_RS19000 or IIG_RS09925 | -
Selanocystathionine Beta-Synthase | Selenohomocysteine + L-serine -> H2O + Selenocystathionine | cytosol | 4.2.1.22 | IIG_RS02600 | -
selenocysteine synthase | Selenophosphate + L-Seryl-tRNA(Sec) -> H+ + phosphate + L-Selenocysteinyl-tRNA(Sec) | cytosol | 2.9.1.1 | IIG_RS22595 or WP_002016061.1 or WP_002165264.1 or IIG_RS06550 | -